One subsystem of AGORA2 Lactobacillus paracasei subsp paracasei Lpp49, a genome-scale metabolic model of Lactobacillus paracasei subsp paracasei Lpp49, version 2.01: 3 reactions and 7 genes.
Reactions are grouped by the subsystem they have in other AGORA2 strains.

1. Glucose-1-Phosphate Thymidylyltransferase, EC 2.7.7.24
   dTTP + D-Glucose 1-phosphate + H+ => dTDP-glucose(2-) + Diphosphate  (cytoplasm)
   Genes: LPP49_RS04755 or WP_003575759.1

2. DTDPglucose 4, 6-Dehydratase, EC 4.2.1.46
   dTDP-glucose(2-) => dTDP-4-dehydro-6-deoxy-alpha-D-glucose(2-) + H2O  (cytoplasm)
   Genes: LPP49_RS00365 or WP_016382704.1 or LPP49_RS04765

3. ATP:D-ribose-5-phosphate 1-phosphotransferase
   ATP + alpha-D-Ribose 5-phosphate <=> ADP + H+ + D-Ribose 1,5-bisphosphate  (cytoplasm)
   Genes: WP_003564944.1 or LPP49_RS00755

Genes: LPP49_RS04755, WP_003575759.1, WP_003564944.1, LPP49_RS00755, LPP49_RS00365, WP_016382704.1, LPP49_RS04765

Subsystem: Nucleotide sugar metabolism